One subsystem of blankName (QuantitativeBiology/ai-hackathon-humangem), a genome-scale metabolic model of Homo sapiens: 4157 reactions and 563 genes (part 19 of 19).

- Na+ [cytosol] + octadecenoylcarnitine(5) [cytosol] => Na+ [extracellular] + octadecenoylcarnitine(5) [extracellular]. Transport of L-Oleoylcarnitine, encoded by SLC22A5.
- octadecenoylcarnitine(5) [extracellular] <=> octadecenoylcarnitine(5) [cytosol]. Transport of L-Oleoylcarnitine, no gene assigned.
- Na+ [cytosol] + stearoylcarnitine [cytosol] => Na+ [extracellular] + stearoylcarnitine [extracellular]. Transport of O-Octadecanoyl-R-Carnitine, encoded by SLC22A5.
- stearoylcarnitine [extracellular] <=> stearoylcarnitine [cytosol]. Transport of O-Octadecanoyl-R-Carnitine, no gene assigned.
- Na+ [cytosol] + palmitoleoyl-carnitine [cytosol] => Na+ [extracellular] + palmitoleoyl-carnitine [extracellular]. Transport of Palmitoleoyl-Carnitine, encoded by SLC22A5.
- palmitoleoyl-carnitine [extracellular] <=> palmitoleoyl-carnitine [cytosol]. Transport of Palmitoleoyl-Carnitine, no gene assigned.
- Na+ [cytosol] + tetradecenoylcarnitine(5) [cytosol] <=> Na+ [extracellular] + tetradecenoylcarnitine(5) [extracellular]. Transport of Tetradecanoyl Carnitine, Sodium Symport (EC 3.1.1.4), no gene assigned.
- tetradecenoylcarnitine(5) [extracellular] <=> tetradecenoylcarnitine(5) [cytosol]. Transport of Tetradecanoyl Carnitine, no gene assigned. PMID 19720082.
- 12(S)-HPETE [cytosol] + ATP [cytosol] + H2O [cytosol] => 12(S)-HPETE [extracellular] + ADP [cytosol] + H+ [cytosol] + Pi [cytosol]. Transport of 12-Hydroperoxyeicosa-5, 8, 10, 14-Tetraenoate, by FATP (EC 3.1.1.4), no gene assigned. PMID 9831619, 5555776, 23104810.
- 12(S)-HPETE [extracellular] => 12(S)-HPETE [cytosol]. Transport of 12-Hydroperoxyeicosa-5, 8, 10, 14-Tetraenoate, by Diffusion, no gene assigned. PMID 17494091, 17164132, 8593700.
- 15(S)-HPETE [cytosol] + ATP [cytosol] + H2O [cytosol] => ADP [cytosol] + H+ [cytosol] + Pi [cytosol] + 15(S)-HPETE [extracellular]. Transport of 15(S)-HPETE, Active Transport (EC 3.1.1.4), no gene assigned. PMID 23104810.
- 15(S)-HPETE [extracellular] => 15(S)-HPETE [cytosol]. Transport of 15(S)-HPETE, Diffusion, no gene assigned. PMID 17494091, 17164132, 8593700.
- 5-aminolevulinate [cytosol] + 2 H+ [cytosol] <=> 2 H+ [extracellular] + 5-aminolevulinate [extracellular]. Transport of 5-Amino-4-Oxopentanoate, Proton Symport (EC 3.1.1.4), encoded by SLC15A1. PMID 19789362.
- H+ [extracellular] + 5-aminolevulinate [extracellular] => 5-aminolevulinate [cytosol] + H+ [cytosol]. 5-Aminolevulinate Transport in via Proton Symport, encoded by SLC15A1 or SLC36A1. PMID 19789362.
- 11,12-EET [cytosol] + ATP [cytosol] + H2O [cytosol] => ADP [cytosol] + H+ [cytosol] + Pi [cytosol] + 11,12-EET [extracellular]. Transport of 11, 12-EET, FATP, no gene assigned. PMID 23104810.
- 11,12-EET [extracellular] => 11,12-EET [cytosol]. Transport of 11, 12-EET, Diffusion, no gene assigned. PMID 17494091, 17164132, 8593700.
- 14,15-EET [cytosol] + ATP [cytosol] + H2O [cytosol] => ADP [cytosol] + H+ [cytosol] + Pi [cytosol] + 14,15-EET [extracellular]. Transport of 14, 15-EET, Active Transport, no gene assigned. PMID 9831619, 5555776, 23104810.
- 14,15-EET [extracellular] => 14,15-EET [cytosol]. Transport of 14, 15-EET, Diffusion, no gene assigned. PMID 17494091, 17164132, 8593700.
- 12(S)-HHT [cytosol] + ATP [cytosol] + H2O [cytosol] => ADP [cytosol] + H+ [cytosol] + Pi [cytosol] + 12(S)-HHT [extracellular]. Transport of 12S-HHT, FATP, no gene assigned. PMID 24653705, 9831619, 5555776, 23104810.
- 12(S)-HHT [extracellular] => 12(S)-HHT [cytosol]. Transport of 12S-HHT by Diffusion, no gene assigned. PMID 17494091, 17164132, 8593700.
- 15(S)-HETrE [cytosol] + ATP [cytosol] + H2O [cytosol] => ADP [cytosol] + H+ [cytosol] + Pi [cytosol] + 15(S)-HETrE [extracellular]. Transport of 15-Hydroxy- (8Z, 11Z, 13E)-Eicosatrienoate, Active Transport, no gene assigned. PMID 24653705, 9831619, 5555776, 23104810.
- ATP [cytosol] + H2O [cytosol] + 15(S)-HETrE [extracellular] => 15(S)-HETrE [cytosol] + ADP [cytosol] + H+ [cytosol] + Pi [cytosol]. Transport of 15-Hydroxy- (8Z, 11Z, 13E)-Eicosatrienoate, Active, encoded by SLC27A5 or SLC27A6 or SLC27A1 or SLC27A2 or SLC27A3 or SLC27A4. PMID 16868315, 17901542, 16357361, 17495600.
- 15(S)-HEPE [cytosol] + ATP [cytosol] + H2O [cytosol] => ADP [cytosol] + H+ [cytosol] + Pi [cytosol] + 15(S)-HEPE [extracellular]. Transport of 15(S)-HEPE, Active Transport, no gene assigned. PMID 24653705, 9831619, 5555776, 23104810.
- 15(S)-HEPE [extracellular] => 15(S)-HEPE [cytosol]. Transport of 15(S)-HEPE, Diffusion, no gene assigned. PMID 17494091, 17164132, 8593700.
- 14,15-DiHETE [cytosol] + ATP [cytosol] + H2O [cytosol] => ADP [cytosol] + H+ [cytosol] + Pi [cytosol] + 14,15-DiHETE [extracellular]. Transport of 14, 15-DIHETE, Active Transport, no gene assigned. PMID 24653705, 9831619, 5555776, 23104810.
- 14,15-DiHETE [extracellular] => 14,15-DiHETE [cytosol]. Transport of 14, 15-DIHETE, Diffusion, no gene assigned. PMID 17494091, 17164132, 8593700.
- ATP [cytosol] + H2O [cytosol] + thromboxane B2 [cytosol] => ADP [cytosol] + H+ [cytosol] + Pi [cytosol] + thromboxane B2 [extracellular]. Transport of Thromboxane B2, no gene assigned. PMID 15070098.
- normetanephrine [extracellular] <=> normetanephrine [cytosol]. Transport of L-Normetanephrine, no gene assigned. PMID 24870542.
- 2 ATP [cytosol] + 2 H2O [cytosol] + 3 normetanephrine [cytosol] => 2 ADP [cytosol] + 2 H+ [cytosol] + 2 Pi [cytosol] + 3 normetanephrine [extracellular]. L-Normetanephrine Seceretion via Secretory Vesicle (ATP Driven), no gene assigned. PMID 21749716.
- H+ [extracellular] + N-acetylneuraminate [extracellular] => H+ [cytosol] + N-acetylneuraminate [cytosol]. N-Acetylneuraminate Proton Symport (EC 3.1.4.12), no gene assigned. PMID 21749716.
- N-acetylneuraminate [cytosol] => N-acetylneuraminate [extracellular]. N-Acetylneuraminate Export, no gene assigned. PMID 25901891.
- ATP [cytosol] + H2O [cytosol] + 1-Docosahexenoylglycerophosphocholine (Delta 4, 7, 10, 13, 16, 19), Sn1-Lpc (22:6) [cytosol] => ADP [cytosol] + H+ [cytosol] + Pi [cytosol] + 1-Docosahexenoylglycerophosphocholine (Delta 4, 7, 10, 13, 16, 19), Sn1-Lpc (22:6) [extracellular]. Transport of 1-Docosahexenoylglycerophosphocholine (Delta 4, 7, 10, 13, 16, 19), Sn1-Lpc (22:6) (EC 3.6.3.44, 3.6.3.1), encoded by ABCB4 or ATP8B1 or ATP8B2 or ABCA1 or ATP10A. PMID 9070263, 11355874, 25947375.
- 1-Docosahexenoylglycerophosphocholine (Delta 4, 7, 10, 13, 16, 19), Sn1-Lpc (22:6) [extracellular] => 1-Docosahexenoylglycerophosphocholine (Delta 4, 7, 10, 13, 16, 19), Sn1-Lpc (22:6) [cytosol]. Transport of 1-Docosahexenoylglycerophosphocholine (Delta 4, 7, 10, 13, 16, 19), Sn1-Lpc (22:6), Vescicular (EC 3.6.3.44, 3.6.3.1), no gene assigned. PMID 10856719.
- ATP [cytosol] + H2O [cytosol] + 2-Linoleoylglycerophosphocholine [cytosol] => ADP [cytosol] + H+ [cytosol] + Pi [cytosol] + 2-Linoleoylglycerophosphocholine [extracellular]. Transport of 2-Linoleoylglycerophosphocholine (EC 3.6.3.44, 3.6.3.1), encoded by ABCB4 or ATP8B1 or ATP8B2 or ABCA1 or ATP10A. PMID 9070263, 11355874, 25947375.
- 2-Linoleoylglycerophosphocholine [extracellular] => 2-Linoleoylglycerophosphocholine [cytosol]. Transport of 2-Linoleoylglycerophosphocholine, Vescicular, no gene assigned. PMID 10856719.
- ATP [cytosol] + H2O [cytosol] + 2-Oleoylglycerophosphocholine [cytosol] => ADP [cytosol] + H+ [cytosol] + Pi [cytosol] + 2-Oleoylglycerophosphocholine [extracellular]. Transport of 2-Oleoylglycerophosphocholine (EC 3.6.3.44, 3.6.3.1), encoded by ABCB4 or ATP8B1 or ATP8B2 or ABCA1 or ATP10A. PMID 9070263, 11355874, 25947375.
- 2-Oleoylglycerophosphocholine [extracellular] => 2-Oleoylglycerophosphocholine [cytosol]. Transport of 2-Oleoylglycerophosphocholine, Vescicular, no gene assigned. PMID 10856719.
- ATP [cytosol] + H2O [cytosol] + 2-Stearoylglycerophosphocholine [cytosol] => ADP [cytosol] + H+ [cytosol] + Pi [cytosol] + 2-Stearoylglycerophosphocholine [extracellular]. Transport of 2-Stearoylglycerophosphocholine (EC 3.6.3.44, 3.6.3.1), encoded by ABCB4 or ATP8B1 or ATP8B2 or ABCA1 or ATP10A. PMID 9070263, 11355874, 25947375.
- 2-Stearoylglycerophosphocholine [extracellular] => 2-Stearoylglycerophosphocholine [cytosol]. Transport of 2-Stearoylglycerophosphocholine, Vescicular, no gene assigned. PMID 10856719.
- ATP [cytosol] + H2O [cytosol] + 1-Arachidonoyl-Glycero-3-Phosphocholine [cytosol] => ADP [cytosol] + H+ [cytosol] + Pi [cytosol] + 1-Arachidonoyl-Glycero-3-Phosphocholine [extracellular]. Transport of 1-Arachidonoyl-Glycero-3-Phosphocholine (EC 3.6.3.44, 3.6.3.1), encoded by ABCB4 or ATP8B1 or ATP8B2 or ABCA1 or ATP10A. PMID 9070263, 11355874, 25947375.
- 1-Arachidonoyl-Glycero-3-Phosphocholine [extracellular] => 1-Arachidonoyl-Glycero-3-Phosphocholine [cytosol]. Transport of 1-Arachidonoyl-Glycero-3-Phosphocholine, Vescicular, no gene assigned. PMID 10856719.
- ATP [cytosol] + H2O [cytosol] + 1-Docosahexaenoylglycerophosphocholine [cytosol] => ADP [cytosol] + H+ [cytosol] + Pi [cytosol] + 1-Docosahexaenoylglycerophosphocholine [extracellular]. Transport of 1-Docosahexaenoylglycerophosphocholine (EC 3.6.3.44, 3.6.3.1), encoded by ABCB4 or ATP8B1 or ATP8B2 or ABCA1 or ATP10A. PMID 9070263, 11355874, 25947375.
- 1-Docosahexaenoylglycerophosphocholine [extracellular] => 1-Docosahexaenoylglycerophosphocholine [cytosol]. Transport of 1-Docosahexaenoylglycerophosphocholine, Vescicular, no gene assigned. PMID 10856719.
- ATP [cytosol] + H2O [cytosol] + 1-Eicosadienoylglycerophosphocholine (Delta 11,14) [cytosol] => ADP [cytosol] + H+ [cytosol] + Pi [cytosol] + 1-Eicosadienoylglycerophosphocholine (Delta 11,14) [extracellular]. Transport of 1-Eicosadienoylglycerophosphocholine (Delta 11, 14) (EC 3.6.3.44, 3.6.3.1), encoded by ABCB4 or ATP8B1 or ATP8B2 or ABCA1 or ATP10A. PMID 9070263, 11355874, 25947375.
- 1-Eicosadienoylglycerophosphocholine (Delta 11,14) [extracellular] => 1-Eicosadienoylglycerophosphocholine (Delta 11,14) [cytosol]. Transport of 1-Eicosadienoylglycerophosphocholine (Delta 11, 14), Vescicular, no gene assigned. PMID 10856719.
- ATP [cytosol] + H2O [cytosol] + 1-Eicosatrienoylglycerophosphocholine (Delta 11, 14, 17) [cytosol] => ADP [cytosol] + H+ [cytosol] + Pi [cytosol] + 1-Eicosatrienoylglycerophosphocholine (Delta 11, 14, 17) [extracellular]. Transport of 1-Eicosatrienoylglycerophosphocholine (Delta 11, 14, 17) (EC 3.6.3.44, 3.6.3.1), encoded by ABCB4 or ATP8B1 or ATP8B2 or ABCA1 or ATP10A. PMID 9070263, 11355874, 25947375.
- 1-Eicosatrienoylglycerophosphocholine (Delta 11, 14, 17) [extracellular] => 1-Eicosatrienoylglycerophosphocholine (Delta 11, 14, 17) [cytosol]. Transport of 1-Eicosatrienoylglycerophosphocholine (Delta 11, 14, 17), Vescicular, no gene assigned. PMID 10856719.
- ATP [cytosol] + H2O [cytosol] + 1-Heptadecanoylglycerophosphocholine [cytosol] => ADP [cytosol] + H+ [cytosol] + Pi [cytosol] + 1-Heptadecanoylglycerophosphocholine [extracellular]. Transport of 1-Heptadecanoylglycerophosphocholine (EC 3.6.3.44, 3.6.3.1), encoded by ABCB4 or ATP8B1 or ATP8B2 or ABCA1 or ATP10A. PMID 9070263, 11355874, 25947375.
- 1-Heptadecanoylglycerophosphocholine [extracellular] => 1-Heptadecanoylglycerophosphocholine [cytosol]. Transport of 1-Heptadecanoylglycerophosphocholine, Vescicular, no gene assigned. PMID 10856719.
- ATP [cytosol] + H2O [cytosol] + 1-Linoleoylglycerophosphocholine (Delta 9,12) [cytosol] => ADP [cytosol] + H+ [cytosol] + Pi [cytosol] + 1-Linoleoylglycerophosphocholine (Delta 9,12) [extracellular]. Transport of 1-Linoleoylglycerophosphocholine (Delta 9, 12) (EC 3.6.3.44, 3.6.3.1), encoded by ABCB4 or ATP8B1 or ATP8B2 or ABCA1 or ATP10A. PMID 9070263, 11355874, 25947375.
- 1-Linoleoylglycerophosphocholine (Delta 9,12) [extracellular] => 1-Linoleoylglycerophosphocholine (Delta 9,12) [cytosol]. Transport of 1-Linoleoylglycerophosphocholine (Delta 9, 12), Vescicular (EC 3.6.3.44, 3.6.3.1), no gene assigned. PMID 10856719.
- ATP [cytosol] + H2O [cytosol] + 1-Myristoylglycerophosphocholine [cytosol] => ADP [cytosol] + H+ [cytosol] + Pi [cytosol] + 1-Myristoylglycerophosphocholine [extracellular]. Transport of 1-Myristoylglycerophosphocholine (EC 3.6.3.44, 3.6.3.1), encoded by ABCB4 or ATP8B1 or ATP8B2 or ABCA1 or ATP10A. PMID 9070263, 11355874, 25947375.
- 1-Myristoylglycerophosphocholine [extracellular] => 1-Myristoylglycerophosphocholine [cytosol]. Transport of 1-Myristoylglycerophosphocholine, Vescicular, no gene assigned. PMID 10856719.
- ATP [cytosol] + H2O [cytosol] + 1-Pentadecanoylglycerophosphocholine, Sn1-Lpc (15:0) [cytosol] => ADP [cytosol] + H+ [cytosol] + Pi [cytosol] + 1-Pentadecanoylglycerophosphocholine, Sn1-Lpc (15:0) [extracellular]. Transport of 1-Pentadecanoylglycerophosphocholine, Sn1-Lpc (15:0) (EC 3.6.3.44, 3.6.3.1), encoded by ABCB4 or ATP8B1 or ATP8B2 or ABCA1 or ATP10A. PMID 9070263, 11355874, 25947375.
- 1-Pentadecanoylglycerophosphocholine, Sn1-Lpc (15:0) [extracellular] => 1-Pentadecanoylglycerophosphocholine, Sn1-Lpc (15:0) [cytosol]. Transport of 1-Pentadecanoylglycerophosphocholine, Sn1-Lpc (15:0), Vescicular, no gene assigned. PMID 10856719.
- ATP [cytosol] + H2O [cytosol] + 1-Octadeca-Trienoylglycerophosphocholine, Sn1-Lpc (18:3, Delta 9, 12, 15) [cytosol] => ADP [cytosol] + H+ [cytosol] + Pi [cytosol] + 1-Octadeca-Trienoylglycerophosphocholine, Sn1-Lpc (18:3, Delta 9, 12, 15) [extracellular]. Transport of 1-Octadeca-Trienoylglycerophosphocholine, Sn1-Lpc (18:3, Delta 9, 12, 15) (EC 3.6.3.44, 3.6.3.1), encoded by ABCB4 or ATP8B1 or ATP8B2 or ABCA1 or ATP10A. PMID 9070263, 11355874, 25947375.
- 1-Octadeca-Trienoylglycerophosphocholine, Sn1-Lpc (18:3, Delta 9, 12, 15) [extracellular] => 1-Octadeca-Trienoylglycerophosphocholine, Sn1-Lpc (18:3, Delta 9, 12, 15) [cytosol]. Transport of 1-Octadeca-Trienoylglycerophosphocholine, Sn1-Lpc (18:3, Delta 9, 12, 15), Vescicular, no gene assigned. PMID 10856719.
- ATP [cytosol] + H2O [cytosol] + 1-Octadeca-Trienoylglycerophosphocholine, Sn1-Lpc (18:3, Delta 6, 9, 12) [cytosol] => ADP [cytosol] + H+ [cytosol] + Pi [cytosol] + 1-Octadeca-Trienoylglycerophosphocholine, Sn1-Lpc (18:3, Delta 6, 9, 12) [extracellular]. Transport of 1-Octadeca-Trienoylglycerophosphocholine, Sn1-Lpc (18:3, Delta 6, 9, 12) (EC 3.6.3.44, 3.6.3.1), encoded by ABCB4 or ATP8B1 or ATP8B2 or ABCA1 or ATP10A. PMID 9070263, 11355874, 25947375.
- 1-Octadeca-Trienoylglycerophosphocholine, Sn1-Lpc (18:3, Delta 6, 9, 12) [extracellular] => 1-Octadeca-Trienoylglycerophosphocholine, Sn1-Lpc (18:3, Delta 6, 9, 12) [cytosol]. Transport of 1-Octadeca-Trienoylglycerophosphocholine, Sn1-Lpc (18:3, Delta 6, 9, 12), Vescicular, no gene assigned. PMID 10856719.
- ATP [cytosol] + H2O [cytosol] + 1-Nonadecanoylglycerophosphocholine, Sn1-Lpc (19:0) [cytosol] => ADP [cytosol] + H+ [cytosol] + Pi [cytosol] + 1-Nonadecanoylglycerophosphocholine, Sn1-Lpc (19:0) [extracellular]. Transport of 1-NoNADecanoylglycerophosphocholine, Sn1-Lpc (19:0) (EC 3.6.3.44, 3.6.3.1), encoded by ABCB4 or ATP8B1 or ATP8B2 or ABCA1 or ATP10A. PMID 9070263, 11355874, 25947375.
- 1-Nonadecanoylglycerophosphocholine, Sn1-Lpc (19:0) [extracellular] => 1-Nonadecanoylglycerophosphocholine, Sn1-Lpc (19:0) [cytosol]. Transport of 1-NoNADecanoylglycerophosphocholine, Sn1-Lpc (19:0), Vescicular (EC 3.6.3.44, 3.6.3.1), no gene assigned. PMID 10856719.
- ATP [cytosol] + H2O [cytosol] + 1-Eicosenoylglycerophosphocholine (Delta 11) ,Sn1-Lpc (20:1) [cytosol] => ADP [cytosol] + H+ [cytosol] + Pi [cytosol] + 1-Eicosenoylglycerophosphocholine (Delta 11) ,Sn1-Lpc (20:1) [extracellular]. Transport of 1-Eicosenoylglycerophosphocholine (Delta 11) , Sn1-Lpc (20:1) (EC 3.6.3.44, 3.6.3.1), encoded by ABCB4 or ATP8B1 or ATP8B2 or ABCA1 or ATP10A. PMID 9070263, 11355874, 25947375.
- 1-Eicosenoylglycerophosphocholine (Delta 11) ,Sn1-Lpc (20:1) [extracellular] => 1-Eicosenoylglycerophosphocholine (Delta 11) ,Sn1-Lpc (20:1) [cytosol]. Transport of 1-Eicosenoylglycerophosphocholine (Delta 11) , Sn1-Lpc (20:1), Vescicular (EC 3.6.3.44, 3.6.3.1), no gene assigned. PMID 10856719.
- ATP [cytosol] + H2O [cytosol] + 1-Dihomo-Linolenoylglycerophosphocholine (20:3, Delta 8, 11, 14), Lysopc A C20:3 [cytosol] => ADP [cytosol] + H+ [cytosol] + Pi [cytosol] + 1-Dihomo-Linolenoylglycerophosphocholine (20:3, Delta 8, 11, 14), Lysopc A C20:3 [extracellular]. Transport of 1-Dihomo-Linolenoylglycerophosphocholine (20:3, Delta 8, 11, 14), Lysopc A C20:3 (EC 3.6.3.44, 3.6.3.1), encoded by ABCB4 or ATP8B1 or ATP8B2 or ABCA1 or ATP10A. PMID 9070263, 11355874, 25947375.
- 1-Dihomo-Linolenoylglycerophosphocholine (20:3, Delta 8, 11, 14), Lysopc A C20:3 [extracellular] => 1-Dihomo-Linolenoylglycerophosphocholine (20:3, Delta 8, 11, 14), Lysopc A C20:3 [cytosol]. Transport of 1-Dihomo-Linolenoylglycerophosphocholine (20:3, Delta 8, 11, 14), Lysopc A C20:3, Vescicular (EC 3.6.3.44, 3.6.3.1), no gene assigned. PMID 10856719.
- ATP [cytosol] + H2O [cytosol] + 1-Eicosatetraenoylglycerophosphocholine (Delta 8, 11, 14, 17), Sn1-Lpc (20:4) [cytosol] => ADP [cytosol] + H+ [cytosol] + Pi [cytosol] + 1-Eicosatetraenoylglycerophosphocholine (Delta 8, 11, 14, 17), Sn1-Lpc (20:4) [extracellular]. Transport of 1-Eicosatetraenoylglycerophosphocholine (Delta 8, 11, 14, 17), Sn1-Lpc (20:4) (EC 3.6.3.44, 3.6.3.1), encoded by ABCB4 or ATP8B1 or ATP8B2 or ABCA1 or ATP10A. PMID 9070263, 11355874, 25947375.
- 1-Eicosatetraenoylglycerophosphocholine (Delta 8, 11, 14, 17), Sn1-Lpc (20:4) [extracellular] => 1-Eicosatetraenoylglycerophosphocholine (Delta 8, 11, 14, 17), Sn1-Lpc (20:4) [cytosol]. Transport of 1-Eicosatetraenoylglycerophosphocholine (Delta 8, 11, 14, 17), Sn1-Lpc (20:4), Vescicular (EC 3.6.3.44, 3.6.3.1), no gene assigned. PMID 10856719.
- ATP [cytosol] + H2O [cytosol] + 1-Eicosapentenoylglycerophosphocholine (Delta 5, 8, 11, 14, 17), Sn1-Lpc (20:5) [cytosol] => ADP [cytosol] + H+ [cytosol] + Pi [cytosol] + 1-Eicosapentenoylglycerophosphocholine (Delta 5, 8, 11, 14, 17), Sn1-Lpc (20:5) [extracellular]. Transport of 1-Eicosapentenoylglycerophosphocholine (Delta 5, 8, 11, 14, 17), Sn1-Lpc (20:5) (EC 3.6.3.44, 3.6.3.1), encoded by ABCB4 or ATP8B1 or ATP8B2 or ABCA1 or ATP10A. PMID 9070263, 11355874, 25947375.
- 1-Eicosapentenoylglycerophosphocholine (Delta 5, 8, 11, 14, 17), Sn1-Lpc (20:5) [extracellular] => 1-Eicosapentenoylglycerophosphocholine (Delta 5, 8, 11, 14, 17), Sn1-Lpc (20:5) [cytosol]. Transport of 1-Eicosapentenoylglycerophosphocholine (Delta 5, 8, 11, 14, 17), Sn1-Lpc (20:5), Vescicular (EC 3.6.3.44, 3.6.3.1), no gene assigned. PMID 10856719.
- ATP [cytosol] + H2O [cytosol] + 1-Docosatetraenoylglycerophosphocholine (Delta 7, 10, 13, 16), Sn1-Lpc (22:4) [cytosol] => ADP [cytosol] + H+ [cytosol] + Pi [cytosol] + 1-Docosatetraenoylglycerophosphocholine (Delta 7, 10, 13, 16), Sn1-Lpc (22:4) [extracellular]. Transport of 1-Docosatetraenoylglycerophosphocholine (Delta 7, 10, 13, 16), Sn1-Lpc (22:4) (EC 3.6.3.44, 3.6.3.1), encoded by ABCB4 or ATP8B1 or ATP8B2 or ABCA1 or ATP10A. PMID 9070263, 11355874, 25947375.
- 1-Docosatetraenoylglycerophosphocholine (Delta 7, 10, 13, 16), Sn1-Lpc (22:4) [extracellular] => 1-Docosatetraenoylglycerophosphocholine (Delta 7, 10, 13, 16), Sn1-Lpc (22:4) [cytosol]. Transport of 1-Docosatetraenoylglycerophosphocholine (Delta 7, 10, 13, 16), Sn1-Lpc (22:4), Vescicular (EC 3.6.3.44, 3.6.3.1), no gene assigned. PMID 10856719.
- ATP [cytosol] + H2O [cytosol] + 1-Docosapentenoylglycerophosphocholine (Delta 7, 10, 13, 16, 19), Sn1-Lpc (22:5)-W3 [cytosol] => ADP [cytosol] + H+ [cytosol] + Pi [cytosol] + 1-Docosapentenoylglycerophosphocholine (Delta 7, 10, 13, 16, 19), Sn1-Lpc (22:5)-W3 [extracellular]. Transport of 1-Docosapentenoylglycerophosphocholine (Delta 7, 10, 13, 16, 19), Sn1-Lpc (22:5)-W3 (EC 3.6.3.44, 3.6.3.1), encoded by ABCB4 or ATP8B1 or ATP8B2 or ABCA1 or ATP10A. PMID 9070263, 11355874, 25947375.
- 1-Docosapentenoylglycerophosphocholine (Delta 7, 10, 13, 16, 19), Sn1-Lpc (22:5)-W3 [extracellular] => 1-Docosapentenoylglycerophosphocholine (Delta 7, 10, 13, 16, 19), Sn1-Lpc (22:5)-W3 [cytosol]. Transport of 1-Docosapentenoylglycerophosphocholine (Delta 7, 10, 13, 16, 19), Sn1-Lpc (22:5)-W3, Vescicular (EC 3.6.3.44, 3.6.3.1), no gene assigned. PMID 10856719.
- ATP [cytosol] + H2O [cytosol] + 1-Docosapentenoylglycerophosphocholine (Delta 4, 7, 10, 13, 16), Sn1-Lpc (22:5)-W6 [cytosol] => ADP [cytosol] + H+ [cytosol] + Pi [cytosol] + 1-Docosapentenoylglycerophosphocholine (Delta 4, 7, 10, 13, 16), Sn1-Lpc (22:5)-W6 [extracellular]. Transport of 1-Docosapentenoylglycerophosphocholine (Delta 4, 7, 10, 13, 16), Sn1-Lpc (22:5)-W6 (EC 3.6.3.44, 3.6.3.1), encoded by ABCB4 or ATP8B1 or ATP8B2 or ABCA1 or ATP10A. PMID 9070263, 11355874, 25947375.
- 1-Docosapentenoylglycerophosphocholine (Delta 4, 7, 10, 13, 16), Sn1-Lpc (22:5)-W6 [extracellular] => 1-Docosapentenoylglycerophosphocholine (Delta 4, 7, 10, 13, 16), Sn1-Lpc (22:5)-W6 [cytosol]. Transport of 1-Docosapentenoylglycerophosphocholine (Delta 4, 7, 10, 13, 16), Sn1-Lpc (22:5)-W6, Vescicular (EC 3.6.3.44, 3.6.3.1), no gene assigned. PMID 10856719.
- ATP [cytosol] + H2O [cytosol] + 1-Lignocericylglycerophosphocholine (24:0), Lysopc A C24 [cytosol] => ADP [cytosol] + H+ [cytosol] + Pi [cytosol] + 1-Lignocericylglycerophosphocholine (24:0), Lysopc A C24 [extracellular]. Transport of 1-Lignocericylglycerophosphocholine (24:0), Lysopc A C24 (EC 3.6.3.44, 3.6.3.1), encoded by ABCB4 or ATP8B1 or ATP8B2 or ABCA1 or ATP10A. PMID 9070263, 11355874, 25947375.
- 1-Lignocericylglycerophosphocholine (24:0), Lysopc A C24 [extracellular] => 1-Lignocericylglycerophosphocholine (24:0), Lysopc A C24 [cytosol]. Transport of 1-Lignocericylglycerophosphocholine (24:0), Lysopc A C24, Vescicular (EC 3.6.3.44, 3.6.3.1), no gene assigned. PMID 10856719.
- ATP [cytosol] + H2O [cytosol] + 1-Oleoylglycerophosphocholine (Delta 9) [cytosol] => ADP [cytosol] + H+ [cytosol] + Pi [cytosol] + 1-Oleoylglycerophosphocholine (Delta 9) [extracellular]. Transport of 1-Oleoylglycerophosphocholine (Delta 9) (EC 3.6.3.44, 3.6.3.1), encoded by ABCB4 or ATP8B1 or ATP8B2 or ABCA1 or ATP10A. PMID 9070263, 11355874, 25947375.
- 1-Oleoylglycerophosphocholine (Delta 9) [extracellular] => 1-Oleoylglycerophosphocholine (Delta 9) [cytosol]. Transport of 1-Oleoylglycerophosphocholine (Delta 9), Vescicular (EC 3.6.3.44, 3.6.3.1), no gene assigned. PMID 10856719.
- ATP [cytosol] + H2O [cytosol] + 1-Palmitoleoylglycerophosphocholine (Delta 9) [cytosol] => ADP [cytosol] + H+ [cytosol] + Pi [cytosol] + 1-Palmitoleoylglycerophosphocholine (Delta 9) [extracellular]. Transport of 1-Palmitoleoylglycerophosphocholine (Delta 9) (EC 3.6.3.44, 3.6.3.1), encoded by ABCB4 or ATP8B1 or ATP8B2 or ABCA1 or ATP10A. PMID 9070263, 11355874, 25947375.
- 1-Palmitoleoylglycerophosphocholine (Delta 9) [extracellular] => 1-Palmitoleoylglycerophosphocholine (Delta 9) [cytosol]. Transport of 1-Palmitoleoylglycerophosphocholine (Delta 9), Vescicular (EC 3.6.3.44, 3.6.3.1), no gene assigned. PMID 10856719.
- ATP [cytosol] + H2O [cytosol] + 1-Stearoylglycerophosphocholine [cytosol] => ADP [cytosol] + H+ [cytosol] + Pi [cytosol] + 1-Stearoylglycerophosphocholine [extracellular]. Transport of 1-Stearoylglycerophosphocholine (EC 3.6.3.44, 3.6.3.1), encoded by ABCB4 or ATP8B1 or ATP8B2 or ABCA1 or ATP10A. PMID 9070263, 11355874, 25947375.
- 1-Stearoylglycerophosphocholine [extracellular] => 1-Stearoylglycerophosphocholine [cytosol]. Transport of 1-Stearoylglycerophosphocholine, Vescicular (EC 3.6.3.44, 3.6.3.1), no gene assigned. PMID 10856719.
- ATP [cytosol] + H2O [cytosol] + 1-Didecanoylglycerophosphoethanolamine (C12:0 Pe) [cytosol] => ADP [cytosol] + H+ [cytosol] + Pi [cytosol] + 1-Didecanoylglycerophosphoethanolamine (C12:0 Pe) [extracellular]. Transport of 1-Didecanoylglycerophosphoethanolamine (C12:0 Pe) (EC 3.6.3.1), encoded by ATP11A or ATP11C. PMID 25947375.
- 1-Didecanoylglycerophosphoethanolamine (C12:0 Pe) [extracellular] => 1-Didecanoylglycerophosphoethanolamine (C12:0 Pe) [cytosol]. Transport of 1-Didecanoylglycerophosphoethanolamine (C12:0 Pe), Vescicular (EC 3.6.3.44, 3.6.3.1), no gene assigned. PMID 10856719.
- ATP [cytosol] + H2O [cytosol] + 1-Tridecanoylglycerophosphoethanolamine (C13:0 Pe) [cytosol] => ADP [cytosol] + H+ [cytosol] + Pi [cytosol] + 1-Tridecanoylglycerophosphoethanolamine (C13:0 Pe) [extracellular]. Transport of 1-Tridecanoylglycerophosphoethanolamine (C13:0 Pe) (EC 3.6.3.1), encoded by ATP11A or ATP11C. PMID 25947375.
- 1-Tridecanoylglycerophosphoethanolamine (C13:0 Pe) [extracellular] => 1-Tridecanoylglycerophosphoethanolamine (C13:0 Pe) [cytosol]. Transport of 1-Tridecanoylglycerophosphoethanolamine (C13:0 Pe), Vescicular (EC 3.6.3.44, 3.6.3.1), no gene assigned. PMID 10856719.
- ATP [cytosol] + H2O [cytosol] + 1-Myristoylglycerophosphoethanolamine (C14:0 Pe) [cytosol] => ADP [cytosol] + H+ [cytosol] + Pi [cytosol] + 1-Myristoylglycerophosphoethanolamine (C14:0 Pe) [extracellular]. Transport of 1-Myristoylglycerophosphoethanolamine (C14:0 Pe) (EC 3.6.3.1), encoded by ATP11A or ATP11C. PMID 25947375.
- 1-Myristoylglycerophosphoethanolamine (C14:0 Pe) [extracellular] => 1-Myristoylglycerophosphoethanolamine (C14:0 Pe) [cytosol]. Transport of 1-Myristoylglycerophosphoethanolamine (C14:0 Pe), Vescicular (EC 3.6.3.44, 3.6.3.1), no gene assigned. PMID 10856719.
- ATP [cytosol] + H2O [cytosol] + 1-Pentadecanoylglycerophosphoethanolamine (C15:0 Pe) [cytosol] => ADP [cytosol] + H+ [cytosol] + Pi [cytosol] + 1-Pentadecanoylglycerophosphoethanolamine (C15:0 Pe) [extracellular]. Transport of 1-Pentadecanoylglycerophosphoethanolamine (C15:0 Pe) (EC 3.6.3.1), encoded by ATP11A or ATP11C. PMID 25947375.
- 1-Pentadecanoylglycerophosphoethanolamine (C15:0 Pe) [extracellular] => 1-Pentadecanoylglycerophosphoethanolamine (C15:0 Pe) [cytosol]. Transport of 1-Pentadecanoylglycerophosphoethanolamine (C15:0 Pe), Vescicular (EC 3.6.3.44, 3.6.3.1), no gene assigned. PMID 10856719.
- ATP [cytosol] + H2O [cytosol] + 1-Hexadecenoylglycerophosphoethanolamine (C16:1 Pe, Delta 9) [cytosol] => ADP [cytosol] + H+ [cytosol] + Pi [cytosol] + 1-Hexadecenoylglycerophosphoethanolamine (C16:1 Pe, Delta 9) [extracellular]. Transport of 1-Hexadecenoylglycerophosphoethanolamine (C16:1 Pe, Delta 9) (EC 3.6.3.1), encoded by ATP11A or ATP11C. PMID 25947375.
- 1-Hexadecenoylglycerophosphoethanolamine (C16:1 Pe, Delta 9) [extracellular] => 1-Hexadecenoylglycerophosphoethanolamine (C16:1 Pe, Delta 9) [cytosol]. Transport of 1-Hexadecenoylglycerophosphoethanolamine (C16:1 Pe, Delta 9), Vescicular (EC 3.6.3.44, 3.6.3.1), no gene assigned. PMID 10856719.
- ATP [cytosol] + H2O [cytosol] + 1-Heptadecanoylglycerophosphoethanolamine (C17:0 Pe) [cytosol] => ADP [cytosol] + H+ [cytosol] + Pi [cytosol] + 1-Heptadecanoylglycerophosphoethanolamine (C17:0 Pe) [extracellular]. Transport of 1-Heptadecanoylglycerophosphoethanolamine (C17:0 Pe) (EC 3.6.3.1), encoded by ATP11A or ATP11C. PMID 25947375.
- 1-Heptadecanoylglycerophosphoethanolamine (C17:0 Pe) [extracellular] => 1-Heptadecanoylglycerophosphoethanolamine (C17:0 Pe) [cytosol]. Transport of 1-Heptadecanoylglycerophosphoethanolamine (C17:0 Pe), Vescicular (EC 3.6.3.44, 3.6.3.1), no gene assigned. PMID 10856719.
- ATP [cytosol] + H2O [cytosol] + 1-Eicosatrienoylglycerophosphoethanolamine (Delta 11, 14, 17), Lpe (20:3) [cytosol] => ADP [cytosol] + H+ [cytosol] + Pi [cytosol] + 1-Eicosatrienoylglycerophosphoethanolamine (Delta 11, 14, 17), Lpe (20:3) [extracellular]. 1-Eicosatrienoylglycerophosphoethanolamine (Delta 11, 14, 17), Lpe (20:3) (EC 3.6.3.1), encoded by ATP11A or ATP11C. PMID 25947375.
- 1-Eicosatrienoylglycerophosphoethanolamine (Delta 11, 14, 17), Lpe (20:3) [extracellular] => 1-Eicosatrienoylglycerophosphoethanolamine (Delta 11, 14, 17), Lpe (20:3) [cytosol]. 1-Eicosatrienoylglycerophosphoethanolamine (Delta 11, 14, 17), Lpe (20:3), Vescicular (EC 3.6.3.44, 3.6.3.1), no gene assigned. PMID 10856719.
- ATP [cytosol] + H2O [cytosol] + 1-Docosahexenoylglyceroethanolamine (Delta 4, 7, 10, 13, 16, 19), Lpe (22:6) [cytosol] => ADP [cytosol] + H+ [cytosol] + Pi [cytosol] + 1-Docosahexenoylglyceroethanolamine (Delta 4, 7, 10, 13, 16, 19), Lpe (22:6) [extracellular]. Transport of 1-Docosahexenoylglyceroethanolamine (Delta 4, 7, 10, 13, 16, 19), Lpe (22:6) (EC 3.6.3.1), encoded by ATP11A or ATP11C. PMID 25947375.
- 1-Docosahexenoylglyceroethanolamine (Delta 4, 7, 10, 13, 16, 19), Lpe (22:6) [extracellular] => 1-Docosahexenoylglyceroethanolamine (Delta 4, 7, 10, 13, 16, 19), Lpe (22:6) [cytosol]. Transport of 1-Docosahexenoylglyceroethanolamine (Delta 4, 7, 10, 13, 16, 19), Lpe (22:6), Vescicular (EC 3.6.3.44, 3.6.3.1), no gene assigned. PMID 10856719.
- ATP [cytosol] + H2O [cytosol] + 2-Linoleoylglycerophosphoethanolamine [cytosol] => ADP [cytosol] + H+ [cytosol] + Pi [cytosol] + 2-Linoleoylglycerophosphoethanolamine [extracellular]. Transport of 2-Linoleoylglycerophosphoethanolamine (EC 3.6.3.1), encoded by ATP11A or ATP11C. PMID 25947375.
- 2-Linoleoylglycerophosphoethanolamine [extracellular] => 2-Linoleoylglycerophosphoethanolamine [cytosol]. Transport of 2-Linoleoylglycerophosphoethanolamine, Vescicular (EC 3.6.3.44, 3.6.3.1), no gene assigned. PMID 10856719.
- ATP [cytosol] + H2O [cytosol] + 1-Arachidonoyl-Sn-Glycero-3-Phosphoethanolamine [cytosol] => ADP [cytosol] + H+ [cytosol] + Pi [cytosol] + 1-Arachidonoyl-Sn-Glycero-3-Phosphoethanolamine [extracellular]. Transport of 1-Arachidonoyl-Sn-Glycero-3-Phosphoethanolamine (EC 3.6.3.1), encoded by ATP11A or ATP11C. PMID 25947375.
- 1-Arachidonoyl-Sn-Glycero-3-Phosphoethanolamine [extracellular] => 1-Arachidonoyl-Sn-Glycero-3-Phosphoethanolamine [cytosol]. Transport of 1-Arachidonoyl-Sn-Glycero-3-Phosphoethanolamine, Vescicular (EC 3.6.3.44, 3.6.3.1), no gene assigned. PMID 10856719.
- ATP [cytosol] + H2O [cytosol] + 1-Dihomo-Linolenoylglycerophosphoethanolamine (20:3, Delta 8, 11, 14) [cytosol] => ADP [cytosol] + H+ [cytosol] + Pi [cytosol] + 1-Dihomo-Linolenoylglycerophosphoethanolamine (20:3, Delta 8, 11, 14) [extracellular]. Transport of 1-Dihomo-Linolenoylglycerophosphoethanolamine (20:3, Delta 8, 11, 14) (EC 3.6.3.1), encoded by ATP11A or ATP11C. PMID 25947375.
- 1-Dihomo-Linolenoylglycerophosphoethanolamine (20:3, Delta 8, 11, 14) [extracellular] => 1-Dihomo-Linolenoylglycerophosphoethanolamine (20:3, Delta 8, 11, 14) [cytosol]. Transport of 1-Dihomo-Linolenoylglycerophosphoethanolamine (20:3, Delta 8, 11, 14), Vescicular (EC 3.6.3.44, 3.6.3.1), no gene assigned. PMID 10856719.
- ATP [cytosol] + H2O [cytosol] + 1-Linoleoylglycerophosphoethanolamine (Delta 9,12) [cytosol] => ADP [cytosol] + H+ [cytosol] + Pi [cytosol] + 1-Linoleoylglycerophosphoethanolamine (Delta 9,12) [extracellular]. Transport of 1-Linoleoylglycerophosphoethanolamine (Delta 9, 12) (EC 3.6.3.1), encoded by ATP11A or ATP11C. PMID 25947375.
- 1-Linoleoylglycerophosphoethanolamine (Delta 9,12) [extracellular] => 1-Linoleoylglycerophosphoethanolamine (Delta 9,12) [cytosol]. Transport of 1-Linoleoylglycerophosphoethanolamine (Delta 9, 12), Vescicular (EC 3.6.3.44, 3.6.3.1), no gene assigned. PMID 10856719.
- ATP [cytosol] + H2O [cytosol] + 1-Palmitoylglycerophosphoethanolamine [cytosol] => ADP [cytosol] + H+ [cytosol] + Pi [cytosol] + 1-Palmitoylglycerophosphoethanolamine [extracellular]. Transport of 1-Palmitoylglycerophosphoethanolamine (EC 3.6.3.1), encoded by ATP11A or ATP11C. PMID 25947375.
- 1-Palmitoylglycerophosphoethanolamine [extracellular] => 1-Palmitoylglycerophosphoethanolamine [cytosol]. Transport of 1-Palmitoylglycerophosphoethanolamine, Vescicular (EC 3.6.3.1), no gene assigned. PMID 10856719.
- ATP [cytosol] + H2O [cytosol] + 1-Oleoylglycerophosphoethanolamine (Delta 9) [cytosol] => ADP [cytosol] + H+ [cytosol] + Pi [cytosol] + 1-Oleoylglycerophosphoethanolamine (Delta 9) [extracellular]. Transport of 1-Oleoylglycerophosphoethanolamine (Delta 9) (EC 3.6.3.1), encoded by ATP11A or ATP11C. PMID 25947375.
- 1-Oleoylglycerophosphoethanolamine (Delta 9) [extracellular] => 1-Oleoylglycerophosphoethanolamine (Delta 9) [cytosol]. Transport of 1-Oleoylglycerophosphoethanolamine (Delta 9), Vescicular (EC 3.6.3.1), no gene assigned. PMID 10856719.
- ATP [cytosol] + H2O [cytosol] + 1-Palmitoylglycerophosphocholine [cytosol] => ADP [cytosol] + H+ [cytosol] + Pi [cytosol] + 1-Palmitoylglycerophosphocholine [extracellular]. Transport of 1-Palmitoylglycerophosphocholine (EC 3.6.3.44, 3.6.3.1), encoded by ABCB4 or ATP8B1 or ATP8B2 or ABCA1 or ATP10A. PMID 9070263, 11355874, 25947375.
- 1-Palmitoylglycerophosphocholine [extracellular] => 1-Palmitoylglycerophosphocholine [cytosol]. Transport of 1-Palmitoylglycerophosphocholine, Vescicular (EC 3.6.3.44, 3.6.3.1), no gene assigned. PMID 10856719.
- ATP [cytosol] + H2O [cytosol] + 1-Stearoylglycerophosphoethanolamine [cytosol] => ADP [cytosol] + H+ [cytosol] + Pi [cytosol] + 1-Stearoylglycerophosphoethanolamine [extracellular]. Transport of 1-Stearoylglycerophosphoethanolamine (EC 3.6.3.1), encoded by ATP11A or ATP11C. PMID 25947375.
- 1-Stearoylglycerophosphoethanolamine [extracellular] => 1-Stearoylglycerophosphoethanolamine [cytosol]. Transport of 1-Stearoylglycerophosphoethanolamine, Vescicular (EC 3.6.3.1), no gene assigned. PMID 10856719.
- methylamine [cytosol] <=> methylamine [extracellular]. Facilitated Diffusion via Aquaporin into Extracellular Space (EC 3.6.3.44), encoded by AQP8. PMID 15948717.
- H+ [cytosol] + methylamine [extracellular] <=> H+ [extracellular] + methylamine [cytosol]. Transport via Proton Antiport (Ammonium Transporter Rh Type C Or Type B) into Extracellular Space, encoded by RHBG or RHCG.
- Na+ [extracellular] + hexadecenoylcarnitine(9) [extracellular] => hexadecenoylcarnitine(9) [cytosol] + Na+ [cytosol]. Uptake via Octn2 Transporter into Extracellular Space, encoded by SLC1A5 or SLC22A5. PMID 9685390, 11306651.
- hexadecenoylcarnitine(9) [cytosol] <=> hexadecenoylcarnitine(9) [extracellular]. Passive Diffusion into Extracellular Space, no gene assigned. PMID 26037250.
- calcitriol [extracellular] => calcitriol [cytosol]. Transport As Vitamin D, encoded by NPC1L1 or SCARB1 or CD36.
- calcitriol [cytosol] => calcitriol [extracellular]. Assumed Passive Diffusion into Extracellular Space, no gene assigned.
- ATP [cytosol] + H2O [cytosol] + omega-muricholic acid [cytosol] => ADP [cytosol] + H+ [cytosol] + Pi [cytosol] + omega-muricholic acid [extracellular]. MAR10082, encoded by ABCB11 or ABCC3. PMID 17404808, 19498215.
- 2 Na+ [extracellular] + omega-muricholic acid [extracellular] => 2 Na+ [cytosol] + omega-muricholic acid [cytosol]. MAR10118, encoded by SLC10A1. PMID 17404808, 19498215.
- ATP [cytosol] + H2O [cytosol] + hyocholic acid [cytosol] => ADP [cytosol] + H+ [cytosol] + Pi [cytosol] + hyocholic acid [extracellular]. MAR10103, encoded by ABCB11 or ABCC3. PMID 17404808, 19498215.
- 2 Na+ [extracellular] + hyocholic acid [extracellular] => 2 Na+ [cytosol] + hyocholic acid [cytosol]. MAR10119, encoded by SLC10A1. PMID 17404808, 19498215.
- ATP [cytosol] + H2O [cytosol] + dehydrocholic acid [cytosol] => ADP [cytosol] + H+ [cytosol] + Pi [cytosol] + dehydrocholic acid [extracellular]. MAR10110, encoded by ABCB11 or ABCC3. PMID 17404808, 19498215.
- 2 Na+ [extracellular] + dehydrocholic acid [extracellular] => 2 Na+ [cytosol] + dehydrocholic acid [cytosol]. MAR10120, encoded by SLC10A1. PMID 17404808, 19498215.
- ATP [cytosol] + H2O [cytosol] + tauro-hyodeoxycholic acid [cytosol] => ADP [cytosol] + H+ [cytosol] + Pi [cytosol] + tauro-hyodeoxycholic acid [extracellular]. MAR10125, encoded by ABCB11 or ABCC3. PMID 17404808, 19498215.
- 2 Na+ [extracellular] + tauro-hyodeoxycholic acid [extracellular] => 2 Na+ [cytosol] + tauro-hyodeoxycholic acid [cytosol]. MAR10127, encoded by SLC10A1. PMID 17404808, 19498215.

Subsystem: Transport reactions